protein (wtscott31/megasphaera-mjr8396c-gem): gondoate biosynthesis (anaerobic)
Organism: Bifidobacterium adolescentis
26 reactions and 5 genes.

1. Butyryl-[acyl-carrier protein]:malonyl-CoA C-acyltransferase(decarboxylating, oxoacyl- and enoyl-reducing), EC 2.3.1.85, 2.3.1.86
   H+ + NADH + But-2-enoyl-[acyl-carrier protein] -> NAD + Butyryl-ACP  (cytosol)
   Genes: WP_003809451.1 or WP_033499457.1 or WP_038444020.1 or WP_038444429.1 or WP_038445168.1

2. butyryl-[acyl-carrier protein]:malonyl-[acyl-carrier-protein] C-acyltransferase (decarboxylating), EC 2.3.1.85, 2.3.1.86
   H+ + Butyryl-ACP + Malonyl-acyl-carrierprotein- -> CO2 + 3-Oxohexanoyl-[acp] + ACP  (cytosol)
   Genes: WP_003809451.1 or WP_033499457.1 or WP_038444429.1 or WP_038445168.1

3. (3R)-3-Hydroxyhexanoyl-[acyl-carrier-protein]:NADP+ oxidoreductase, EC 2.3.1.85, 2.3.1.86
   NADP + D-3-Hydroxyhexanoyl-[acp] <-> H+ + NADPH + 3-Oxohexanoyl-[acp]  (cytosol)
   Genes: WP_003809451.1 or WP_033499457.1 or WP_038444020.1 or WP_038444429.1 or WP_038445168.1

4. Dodecanoyl-[acyl-carrier protein]:malonyl-CoA C-acyltransferase(decarboxylating, oxoacyl- and enoyl-reducing), EC 2.3.1.85, 2.3.1.86
   H+ + NADH + (2E)-Dodecenoyl-[acp] -> NAD + Dodecanoyl-ACP  (cytosol)
   Genes: WP_003809451.1 or WP_033499457.1 or WP_038444020.1 or WP_038444429.1 or WP_038445168.1

5. dodecanoyl-[acyl-carrier-protein]:malonyl-[acyl-carrier-protein] C-acyltransferase (decarboxylating), EC 2.3.1.85, 2.3.1.86
   H+ + Dodecanoyl-ACP + Malonyl-acyl-carrierprotein- -> CO2 + 3-oxotetradecanoyl-acp + ACP  (cytosol)
   Genes: WP_003809451.1 or WP_033499457.1 or WP_038444429.1 or WP_038445168.1

6. (3R)-3-Hydroxytetradecanoyl-[acyl-carrier-protein]:NADP+ oxidoreductase, EC 2.3.1.85, 2.3.1.86
   NADP + HMA <-> H+ + NADPH + 3-oxotetradecanoyl-acp  (cytosol)
   Genes: WP_003809451.1 or WP_033499457.1 or WP_038444020.1 or WP_038444429.1 or WP_038445168.1

7. (3R)-3-Hydroxybutanoyl-[acyl-carrier-protein] hydro-lyase, EC 2.3.1.85, 2.3.1.86
   D-3-Hydroxyhexanoyl-[acp] <-> H2O + (2E)-Hexenoyl-[acp]  (cytosol)
   Genes: WP_003809451.1 or WP_033499457.1 or WP_038444020.1 or WP_038444429.1 or WP_038445168.1

8. Hexanoyl-[acyl-carrier protein]:malonyl-CoA C-acyltransferase(decarboxylating, oxoacyl- and enoyl-reducing), EC 2.3.1.85, 2.3.1.86
   H+ + NADH + (2E)-Hexenoyl-[acp] -> NAD + Hexanoyl-ACP  (cytosol)
   Genes: WP_003809451.1 or WP_033499457.1 or WP_038444020.1 or WP_038444429.1 or WP_038445168.1

9. hexanoyl-[acyl-carrier protein]:malonyl-[acyl-carrier-protein] C-acyltransferase (decarboxylating), EC 2.3.1.85, 2.3.1.86
   H+ + Hexanoyl-ACP + Malonyl-acyl-carrierprotein- -> CO2 + 3-oxooctanoyl-acp + ACP  (cytosol)
   Genes: WP_003809451.1 or WP_033499457.1 or WP_038444429.1 or WP_038445168.1

10. (3R)-3-Hydroxyoctanoyl-[acyl-carrier-protein]:NADP+ oxidoreductase, EC 2.3.1.85, 2.3.1.86
   NADP + (R)-3-Hydroxyoctanoyl-[acyl-carrier protein] <-> H+ + NADPH + 3-oxooctanoyl-acp  (cytosol)
   Genes: WP_003809451.1 or WP_033499457.1 or WP_038444020.1 or WP_038444429.1 or WP_038445168.1

11. (3R)-3-Hydroxypalmitoyl-[acyl-carrier-protein] hydro-lyase, EC 2.3.1.85, 2.3.1.86
   R-3-hydroxypalmitoyl-acyl-carrierprotein- <-> H2O + (2E)-Hexadecenoyl-[acp]  (cytosol)
   Genes: WP_003809451.1 or WP_033499457.1 or WP_038444020.1 or WP_038444429.1 or WP_038445168.1

12. Hexadecanoyl-[acyl-carrier protein]:malonyl-CoA C-acyltransferase(decarboxylating, oxoacyl- and enoyl-reducing), EC 2.3.1.85, 2.3.1.86
   H+ + NADH + (2E)-Hexadecenoyl-[acp] -> NAD + hexadecanoyl-acp  (cytosol)
   Genes: WP_003809451.1 or WP_033499457.1 or WP_038444020.1 or WP_038444429.1 or WP_038445168.1

13. (3R)-3-Hydroxybutanoyl-[acyl-carrier-protein] hydro-lyase, EC 2.3.1.85, 2.3.1.86
   (R)-3-Hydroxyoctanoyl-[acyl-carrier protein] -> H2O + (2E)-Octenoyl-[acp]  (cytosol)
   Genes: WP_003809451.1 or WP_033499457.1 or WP_038444020.1 or WP_038444429.1 or WP_038445168.1

14. Octanoyl-[acyl-carrier protein]:malonyl-CoA C-acyltransferase(decarboxylating, oxoacyl- and enoyl-reducing), EC 2.3.1.85, 2.3.1.86
   H+ + NADH + (2E)-Octenoyl-[acp] -> NAD + Octanoyl-ACP  (cytosol)
   Genes: WP_003809451.1 or WP_033499457.1 or WP_038444020.1 or WP_038444429.1 or WP_038445168.1

15. Octanoyl-[acyl-carrier protein]:malonyl-[acyl-carrier-protein] C-acyltransferase (decarboxylating), EC 2.3.1.85, 2.3.1.86
   H+ + Octanoyl-ACP + Malonyl-acyl-carrierprotein- -> CO2 + 3-oxodecanoyl-acp + ACP  (cytosol)
   Genes: WP_003809451.1 or WP_033499457.1 or WP_038444429.1 or WP_038445168.1

16. (3R)-3-Hydroxydecanoyl-[acyl-carrier-protein]:NADP+ oxidoreductase, EC 2.3.1.85, 2.3.1.86
   H+ + NADPH + 3-oxodecanoyl-acp -> NADP + (R)-3-Hydroxydecanoyl-[acyl-carrier protein]  (cytosol)
   Genes: WP_003809451.1 or WP_033499457.1 or WP_038444020.1 or WP_038444429.1 or WP_038445168.1

17. (3R)-3-Hydroxybutanoyl-[acyl-carrier-protein] hydro-lyase, EC 2.3.1.85, 2.3.1.86
   (R)-3-Hydroxydecanoyl-[acyl-carrier protein] <-> H2O + (2E)-Decenoyl-[acp]  (cytosol)
   Genes: WP_003809451.1 or WP_033499457.1 or WP_038444020.1 or WP_038444429.1 or WP_038445168.1

18. Decanoyl-[acyl-carrier protein]:malonyl-CoA C-acyltransferase(decarboxylating, oxoacyl- and enoyl-reducing), EC 2.3.1.85, 2.3.1.86
   H+ + NADH + (2E)-Decenoyl-[acp] -> NAD + Decanoyl-ACP  (cytosol)
   Genes: WP_003809451.1 or WP_033499457.1 or WP_038444020.1 or WP_038444429.1 or WP_038445168.1

19. Decanoyl-[acyl-carrier protein]:malonyl-[acyl-carrier-protein] C-acyltransferase (decarboxylating), EC 2.3.1.85, 2.3.1.86
   H+ + Decanoyl-ACP + Malonyl-acyl-carrierprotein- -> CO2 + 3-oxododecanoyl-acp + ACP  (cytosol)
   Genes: WP_003809451.1 or WP_033499457.1 or WP_038444429.1 or WP_038445168.1

20. (3R)-3-Hydroxydodecanoyl-[acyl-carrier-protein]:NADP+ oxidoreductase, EC 2.3.1.85, 2.3.1.86
   NADP + D-3-Hydroxydodecanoyl-[acp] <-> H+ + NADPH + 3-oxododecanoyl-acp  (cytosol)
   Genes: WP_003809451.1 or WP_033499457.1 or WP_038444020.1 or WP_038444429.1 or WP_038445168.1

21. (3R)-3-Hydroxypalmitoyl-[acyl-carrier-protein] hydro-lyase, EC 2.3.1.85, 2.3.1.86
   HMA <-> H2O + (2E)-Tetradecenoyl-[acp]  (cytosol)
   Genes: WP_003809451.1 or WP_033499457.1 or WP_038444020.1 or WP_038444429.1 or WP_038445168.1

22. Tetradecanoyl-[acyl-carrier protein]:malonyl-CoA C-acyltransferase(decarboxylating, oxoacyl- and enoyl-reducing), EC 2.3.1.85, 2.3.1.86
   H+ + NADH + (2E)-Tetradecenoyl-[acp] -> NAD + Myristoyl-ACP  (cytosol)
   Genes: WP_003809451.1 or WP_033499457.1 or WP_038444020.1 or WP_038444429.1 or WP_038445168.1

23. Tetradecanoyl-[acyl-carrier protein]:malonyl-[acyl-carrier-protein] C-acyltransferase (decarboxylating), EC 2.3.1.85, 2.3.1.86
   H+ + Myristoyl-ACP + Malonyl-acyl-carrierprotein- -> CO2 + 3-oxohexadecanoyl-acp + ACP  (cytosol)
   Genes: WP_003809451.1 or WP_033499457.1 or WP_038444429.1 or WP_038445168.1

24. (3R)-3-Hydroxypalmitoyl-[acyl-carrier-protein]:NADP+ oxidoreductase, EC 2.3.1.85, 2.3.1.86
   NADP + R-3-hydroxypalmitoyl-acyl-carrierprotein- <-> H+ + NADPH + 3-oxohexadecanoyl-acp  (cytosol)
   Genes: WP_003809451.1 or WP_033499457.1 or WP_038444020.1 or WP_038444429.1 or WP_038445168.1

25. (3R)-3-Hydroxybutanoyl-[acyl-carrier protein]:NADP+ oxidoreductase, EC 2.3.1.85, 2.3.1.86
   NADP + (R)-3-Hydroxybutanoyl-[acyl-carrier protein] <-> H+ + NADPH + Acetoacetyl-ACP  (cytosol)
   Genes: WP_003809451.1 or WP_033499457.1 or WP_038444020.1 or WP_038444429.1 or WP_038445168.1

26. Acyl-[acyl-carrier-protein]:malonyl-[acyl-carrier-protein] C-acyltransferase (decarboxylating), EC 2.3.1.85, 2.3.1.86
   H+ + Malonyl-acyl-carrierprotein- + Acetyl-ACP -> CO2 + Acetoacetyl-ACP + ACP  (cytosol)
   Genes: WP_003809451.1 or WP_033499457.1 or WP_038444429.1 or WP_038445168.1